Pathway: Cysteine and methionine metabolism - Achromobacter xylosoxidans NBRC 15126 = ATCC 27061
KEGG pathway axn00270
Organism: Achromobacter xylosoxidans NBRC 15126 = ATCC 27061 (Prokaryotes > Bacteria > Betaproteobacteria > Achromobacter)
Projected from a reference pathway through KEGG orthologs, so not all of it need apply to this organism.
Only part of this genome's gene assignments is listed here.
Class: Metabolism > Amino acid metabolism

[Methionine degradation (module M00035, partly present)]
1. L-Methionine => S-Adenosyl-L-methionine. Reaction R00177.
2. S-Adenosyl-L-methionine => S-Adenosyl-L-homocysteine. Reaction R04858.
3. S-Adenosyl-L-homocysteine => L-Homocysteine. S-Adenosyl-L-homocysteine + H2O <=> Adenosine + L-Homocysteine (R00192, EC 3.13.2.1). Catalysed by adenosylhomocysteinase: AX27061_5848.
4. L-Serine + L-Homocysteine => L-Cystathionine. L-Serine + L-Homocysteine <=> L-Cystathionine + H2O (R01290, EC 4.2.1.22). Catalysed by cystathionine beta-synthase: AX27061_1165.

[Further reactions]
  S-Adenosyl-L-methionine => S-Adenosylmethioninamine. S-Adenosyl-L-methionine + H+ <=> S-Adenosylmethioninamine + CO2 (R00178, EC 4.1.1.50). Catalysed by S-adenosylmethionine decarboxylase: AX27061_4616.
  S-Adenosylmethioninamine => 5'-Methylthioadenosine. S-Adenosylmethioninamine + Putrescine <=> 5'-Methylthioadenosine + Spermidine (R01920, EC 2.5.1.16). Catalysed by spermidine synthase: AX27061_0260, AX27061_3674, AX27061_4621.
  L-Cystathionine => L-Homocysteine. L-Cystathionine + H2O <=> L-Homocysteine + Ammonia + Pyruvate (R01286, EC 4.4.1.13). Catalysed by cysteine-S-conjugate beta-lyase: AX27061_0129, AX27061_2947.
  (S)-2-Aminobutanoate => gamma-L-Glutamyl-L-2-aminobutyrate. ATP + L-Glutamate + (S)-2-Aminobutanoate <=> ADP + Orthophosphate + gamma-L-Glutamyl-L-2-aminobutyrate (R10993, EC 6.3.2.2). Catalysed by glutamate---cysteine ligase: AX27061_0469.
  L-Cysteine <=> Pyruvate. L-Cysteine + H2O <=> Hydrogen sulfide + Pyruvate + Ammonia (R00782, EC 4.4.1.13). Catalysed by cysteine-S-conjugate beta-lyase: AX27061_0129, AX27061_2947.
  3-Sulfino-L-alanine <=> L-Alanine + Sulfur dioxide (R00863, EC 4.1.1.12). Catalysed by aspartate 4-decarboxylase: AX27061_1634.
  3-Sulfino-L-alanine => 3-Sulfinylpyruvate. 3-Sulfino-L-alanine + 2-Oxoglutarate <=> 3-Sulfinylpyruvate + L-Glutamate (R02619, EC 2.6.1.1). Catalysed by aspartate aminotransferase: AX27061_0623, AX27061_3029, AX27061_5246.
  Mercaptopyruvate => 3-Mercaptolactate. 3-Mercaptolactate + NAD+ <=> Mercaptopyruvate + NADH + H+ (R03104, EC 1.1.1.27). Catalysed by L-lactate dehydrogenase: AX27061_5779.
  Mercaptopyruvate => Pyruvate. Mercaptopyruvate + Thioredoxin <=> Hydrogen sulfide + Pyruvate + Thioredoxin disulfide (R03105, EC 2.8.1.2). Catalysed by thiosulfate/3-mercaptopyruvate sulfurtransferase: AX27061_1702.
  L-Cysteine <=> Mercaptopyruvate. L-Cysteine + 2-Oxoglutarate <=> Mercaptopyruvate + Glutamate (R00896, EC 2.6.1.1). Catalysed by aspartate aminotransferase: AX27061_0623, AX27061_3029, AX27061_5246.
  L-Cysteate <=> 3-Sulfopyruvate. L-Cysteate + 2-Oxoglutarate <=> 3-Sulfopyruvate + L-Glutamate (R02433, EC 2.6.1.1). Catalysed by aspartate aminotransferase: AX27061_0623, AX27061_3029, AX27061_5246.
  L-Cystine => Thiocysteine. L-Cystine + H2O <=> Pyruvate + Ammonia + Thiocysteine (R02408, EC 4.4.1.13). Catalysed by cysteine-S-conjugate beta-lyase: AX27061_0129, AX27061_2947.
  L-Serine => Dehydroalanine. L-Serine <=> Dehydroalanine + H2O (R00590, EC 4.3.1.17). Catalysed by L-serine dehydratase: AX27061_1699.
  O-Phospho-L-serine <=> 3-Phosphonooxypyruvate. O-Phospho-L-serine + 2-Oxoglutarate <=> 3-Phosphonooxypyruvate + L-Glutamate (R04173, EC 2.6.1.52). Catalysed by phosphoserine aminotransferase: AX27061_1612.
  3-Phosphonooxypyruvate <=> 3-Phospho-D-glycerate. 3-Phospho-D-glycerate + NAD+ <=> 3-Phosphonooxypyruvate + NADH + H+ (R01513, EC 1.1.1.95). Catalysed by D-3-phosphoglycerate dehydrogenase / 2-oxoglutarate reductase: AX27061_0494, AX27061_2216, AX27061_3985, AX27061_5207.
  1-Aminocyclopropane-1-carboxylate => 2-Oxobutanoate. 1-Aminocyclopropane-1-carboxylate + H2O <=> 2-Oxobutanoate + Ammonia (R00997, EC 3.5.99.7). Catalysed by 1-aminocyclopropane-1-carboxylate deaminase: AX27061_1550.
  (2R)-3-Sulfolactate <=> 3-Sulfopyruvate. (2R)-3-Sulfolactate + NAD+ <=> 3-Sulfopyruvate + NADH + H+ (R07136, EC 1.1.1.37). Catalysed by malate dehydrogenase: AX27061_1534.
